One subsystem of Path2Models BMID000000140235, a genome-scale metabolic model of Bdellovibrio bacteriovorus (strain ATCC 15356 / DSM 50701 / NCIB 9529 / HD100): 73 reactions and 59 genes.
The model assigns no subsystems; reactions are grouped by the KEGG pathway of their KEGG reaction, so a group may be only a fragment of its pathway. Arrows are two-way because the pipeline did not curate directions.

- pyruvate + ATP <-> H(+) + ADP + phosphoenolpyruvate in the intracellular. ATP:pyruvate 2-O-phosphotransferase (EC 2.7.1.40), encoded by pyk or ndk or BD_RS14445.
- H(+) + pyruvate + GTP <-> H(+) + GDP(2-) + phosphoenolpyruvate in the intracellular. GTP:pyruvate 2-O-phosphotransferase (EC 2.7.1.40), encoded by pyk or ndk.
- thioredoxin + GDP(2-) <-> thioredoxin disulfide + H2O + dGDP in the intracellular. 2'-Deoxyguanosine 5'-diphosphate:oxidized-thioredoxin 2'-oxidoreductase (EC 1.17.4.1), encoded by BD_RS05450 or BD_RS09035 or BD_RS09040.
- dGDP + ADP <-> ATP + dGMP(2-) in the intracellular. ATP:dGMP phosphotransferase (EC 2.7.4.12, 2.7.4.8), encoded by gmk.
- H2O + dGTP(3-) <-> H(+) + diphosphate(3-) + dGMP(2-) in the intracellular. 2'-Deoxyguanosine 5'-triphosphate diphosphohydrolase (EC 3.5.4.25, 3.6.1.-, 3.6.1.19, 3.6.1.23, 3.6.1.55, 3.6.1.56), encoded by rdgB.
- H2O + L-glutamine zwitterion + 5-phosphoribosyl diphosphate <-> diphosphate(3-) + 5-phosphonato-D-ribosylaminium(1-) + L-glutamate in the intracellular. 5-phosphoribosylamine:diphosphate phospho-alpha-D-ribosyltransferase (glutamate-amidating) (EC 2.4.2.14), encoded by purF.
- H2O + 5'-xanthylate(2-) + ATP + L-glutamine zwitterion <-> 2 H(+) + diphosphate(3-) + GMP(3-) + AMP + L-glutamate in the intracellular. Xanthosine-5'-phosphate:L-glutamine amido-ligase (AMP-forming) (EC 6.3.4.1, 6.3.5.2), encoded by guaA.
- H2O + ATP + L-glutamine zwitterion + N(2)-formyl-N(1)-(5-phospho-D-ribosyl)glycinamide(2-) <-> H(+) + 2-(Formamido)-N1-(5-prime-phosphoribosyl)acetamidine + ADP + L-glutamate + phosphate in the intracellular. 5'-Phosphoribosylformylglycinamide:L-glutamine amido-ligase (ADP-forming) (EC 6.3.5.3), encoded by BD_RS13765 or BD_RS13770.
- H(+) + ATP + 2-(Formamido)-N1-(5-prime-phosphoribosyl)acetamidine <-> H(+) + 5-amino-1-(5-phosphonato-D-ribosyl)imidazol-3-ium + ADP + phosphate in the intracellular. 2-(Formamido)-N1-(5-phosphoribosyl)acetamidine cyclo-ligase (ADP-forming) (EC 6.3.3.1), encoded by purM.
- 2 H(+) + diphosphate(3-) + GMP(3-) + AMP <-> NH4(+) + 5'-xanthylate(2-) + ATP in the intracellular. Xanthosine-5'-phosphate:ammonia ligase (AMP-forming) (EC 6.3.4.1, 6.3.5.2), encoded by guaA.
- H(+) + H2O + 2'-deoxyadenosine <-> NH4(+) + 2'-deoxyinosine in the intracellular. Deoxyadenosine aminohydrolase (EC 3.5.4.17, 3.5.4.4), encoded by add.
- hypoxanthine + 2-deoxy-alpha-D-ribose 1-phosphate(2-) <-> phosphate + 2'-deoxyinosine in the intracellular. Deoxyinosine:orthophosphate ribosyltransferase (EC 2.4.2.1, 2.4.2.4), encoded by BD_RS17650.
- H(+) + H2O + adenosine <-> NH4(+) + inosine in the intracellular. Adenosine aminohydrolase (EC 3.5.4.4), encoded by add.
- hypoxanthine + alpha-D-ribose 1-phosphate(2-) <-> inosine + phosphate in the intracellular. inosine:phosphate alpha-D-ribosyltransferase (EC 2.4.2.1, 2.4.2.15, 2.4.2.44), encoded by BD_RS17650.
- H(+) + adenine + H2O <-> NH4(+) + hypoxanthine in the intracellular. Adenine aminohydrolase (EC 3.5.4.2), encoded by adeD.
- hypoxanthine + 5-phosphoribosyl diphosphate <-> diphosphate(3-) + IMP(2-) in the intracellular. IMP:diphosphate phospho-D-ribosyltransferase (EC 2.4.2.8), encoded by hpt or hpt.
- H(+) + IMP(2-) + L-aspartate(1-) + GTP <-> 2 H(+) + GDP(2-) + N(6)-(1,2-dicarboxylatoethyl)-AMP(4-) + phosphate in the intracellular. IMP:L-aspartate ligase (GDP-forming) (EC 6.3.4.4), encoded by BD_RS06630.
- AMP + fumarate(2-) <-> N(6)-(1,2-dicarboxylatoethyl)-AMP(4-) in the intracellular. N6-(1,2-dicarboxyethyl)AMP AMP-lyase (fumarate-forming) (EC 4.3.2.2), encoded by purB.
- H(+) + GMP(3-) + ATP <-> GDP(2-) + ADP in the intracellular. ATP:GMP phosphotransferase (EC 2.7.4.8), encoded by gmk.
- A 3'-phosphopolynucleotide + phosphate <-> GDP(2-) + A 3'-phosphopolynucleotide in the intracellular. polyribonucleotide:phosphate guanylyltransferase (EC 2.7.7.8), encoded by pnp.
- A 3'-phosphopolynucleotide + phosphate <-> A 3'-phosphopolynucleotide + ADP in the intracellular. polyribonucleotide:phosphate adenylyltransferase (EC 2.7.7.8), encoded by pnp.
- ATP + A 3'-phosphopolynucleotide <-> diphosphate(3-) + A 3'-phosphopolynucleotide in the intracellular. ATP:polynucleotide adenylyltransferase (EC 2.7.7.19, 2.7.7.48, 2.7.7.6), encoded by rpoZ or BD_RS13505 or rpoC or rpoB.
- A 3'-phosphopolynucleotide + GTP <-> diphosphate(3-) + A 3'-phosphopolynucleotide in the intracellular. GTP:RNA guanylyltransferase (DNA-directed) (EC 2.7.7.48, 2.7.7.6), encoded by rpoZ or BD_RS13505 or rpoC or rpoB.
- ATP <-> diphosphate(3-) + 3',5'-cyclic AMP(1-) in the intracellular. ATP diphosphate-lyase (cyclizing; 3',5'-cyclic-AMP-forming) (EC 4.6.1.1), encoded by BD_RS00380 or BD_RS05120 or BD_RS12060 or BD_RS12200 or BD_RS12965.
- diphosphate(3-) + DNA <-> dATP + DNA in the intracellular. Deoxyadenosine 5'-triphosphate:DNA deoxynucleotidyltransferase (DNA-directed) (EC 2.7.7.7), encoded by dnaN or BD_RS01175 or BD_RS01765 or polA or BD_RS04790 or holA or dnaE or BD_RS09780 or BD_RS14885 or dnaX or BD_RS17545.
- thioredoxin + ATP <-> thioredoxin disulfide + H2O + dATP in the intracellular. 2'-Deoxyadenosine 5'-triphosphate:oxydized-thioredoxin 2'-oxidoreductase (EC 1.17.4.2), encoded by nrdD.
- ATP + dADP <-> dATP + ADP in the intracellular. ATP:dADP phosphotransferase (EC 2.7.4.6), encoded by ndk or pyk.
- pyruvate + dATP <-> H(+) + dADP + phosphoenolpyruvate in the intracellular. dATP:pyruvate 2-O-phosphotransferase (EC 2.7.1.40), encoded by pyk or ndk.
- thioredoxin + ADP <-> thioredoxin disulfide + H2O + dADP in the intracellular. 2'-Deoxyadenosine 5'-diphosphate:oxidized-thioredoxin 2'-oxidoreductase (EC 1.17.4.1), encoded by BD_RS05450 or BD_RS09035 or BD_RS09040.
- dADP + ADP <-> ATP + dAMP in the intracellular. ATP:dAMP phosphotransferase (EC 2.7.4.11, 2.7.4.3), encoded by BD_RS13525.
- thioredoxin + GTP <-> thioredoxin disulfide + H2O + dGTP(3-) in the intracellular. 2'-Deoxyguanosine 5'-triphosphate:oxydized-thioredoxin 2'-oxidoreductase (EC 1.17.4.2), encoded by nrdD.
- H(+) + ATP + dGDP <-> dGTP(3-) + ADP in the intracellular. ATP:dGDP phosphotransferase (EC 2.7.4.6), encoded by ndk or pyk.
- diphosphate(3-) + DNA <-> dGTP(3-) + DNA in the intracellular. Deoxyguanosine 5'-triphosphate:DNA deoxynucleotidyltransferase (DNA-directed) (EC 2.7.7.7), encoded by dnaN or BD_RS01175 or BD_RS01765 or polA or BD_RS04790 or holA or dnaE or BD_RS09780 or BD_RS14885 or dnaX or BD_RS17545.
- pyruvate + dGTP(3-) <-> H(+) + dGDP + phosphoenolpyruvate in the intracellular. dGTP:pyruvate 2-O-phosphotransferase (EC 2.7.1.40), encoded by pyk or ndk.
- adenine + 5-phosphoribosyl diphosphate <-> diphosphate(3-) + AMP in the intracellular. AMP:diphosphate phospho-D-ribosyltransferase (EC 2.4.2.7, 2.4.2.8), encoded by BD_RS03860.
- 9H-xanthine + 5-phosphoribosyl diphosphate <-> diphosphate(3-) + 5'-xanthylate(2-) in the intracellular. XMP:pyrophosphate phosphoribosyltransferase (EC 2.4.2.22, 2.4.2.8), encoded by hpt or hpt.
- guanine + 5-phosphoribosyl diphosphate <-> diphosphate(3-) + GMP(3-) in the intracellular. GMP:diphosphate 5-phospho-alpha-D-ribosyltransferase (EC 2.4.2.22, 2.4.2.7, 2.4.2.8), encoded by hpt or hpt or BD_RS03860.
- H2O + GTP <-> H(+) + diphosphate(3-) + GMP(3-) in the intracellular. GTP diphosphohydrolase (diphosphate-forming) (EC 3.5.4.25, 3.6.1.19, 3.6.1.55, 3.6.1.8, 3.6.1.9), encoded by rdgB.
- H2O + ITP(3-) <-> H(+) + diphosphate(3-) + IMP(2-) in the intracellular. Inosine 5'-triphosphate pyrophosphohydrolase (EC 3.6.1.-, 3.6.1.19, 3.6.1.8), encoded by rdgB.
- H(+) + NADH(2-) + 5'-xanthylate(2-) <-> IMP(2-) + H2O + NAD(+) in the intracellular. IMP:NAD+ oxidoreductase (EC 1.1.1.205), encoded by BD_RS18155 or BD_RS08110 or guaB.
- IMP(2-) + H2O <-> 5-formamido-1-(5-phospho-D-ribosyl)imidazole-4-carboxamide(2-) in the intracellular. IMP 1,2-hydrolase (decyclizing) (EC 2.1.2.3, 3.5.4.10), encoded by purH.
- 10-formyltetrahydrofolate(2-) + 5-amino-1-(5-phospho-D-ribosyl)imidazole-4-carboxamide(2-) <-> 5-formamido-1-(5-phospho-D-ribosyl)imidazole-4-carboxamide(2-) + (6S)-5,6,7,8-tetrahydrofolate in the intracellular. 10-Formyltetrahydrofolate:5'-phosphoribosyl-5-amino-4-imidazolecarboxamide formyltransferase (EC 2.1.2.3), encoded by purH or purN.
- ATP + 5-amino-1-(5-phospho-D-ribosyl)imidazole-4-carboxamide(2-) + formate <-> 5-formamido-1-(5-phospho-D-ribosyl)imidazole-4-carboxamide(2-) + ADP + phosphate in the intracellular. 5-formaminoimidazole-4-carboxamide-1-beta-D-ribofuranosyl 5'-monophosphate synthetase (EC 6.3.4.-), encoded by purH.
- H(+) + N(2)-formyl-N(1)-(5-phospho-D-ribosyl)glycinamide(2-) + (6S)-5,6,7,8-tetrahydrofolate <-> 10-formyltetrahydrofolate(2-) + N(1)-(5-phospho-D-ribosyl)glycinamide(1-) in the intracellular. 10-Formyltetrahydrofolate:5'-phosphoribosylglycinamide formyltransferase (EC 2.1.2.2), encoded by purN or purH.
- H(+) + N(1)-(5-phospho-D-ribosyl)glycinamide(1-) + ADP + phosphate <-> glycine + ATP + 5-phosphonato-D-ribosylaminium(1-) in the intracellular. 5-Phospho-D-ribosylamine:glycine ligase (ADP-forming) (EC 6.3.4.13), encoded by purD.
- hypoxanthine + D-ribose 5-phosphate <-> IMP(2-) + H2O in the intracellular. 5'-Inosinate phosphoribohydrolase (EC 3.2.2.12), encoded by hpt or hpt.
- H2O + hypoxanthine + NAD(+) <-> H(+) + NADH(2-) + 9H-xanthine in the intracellular. hypoxanthine:NAD+ oxidoreductase (EC 1.1.1.204, 1.17.1.4), encoded by BD_RS12025 or xdhB.
- H(+) + NADH(2-) + 7,9-dihydro-1H-purine-2,6,8(3H)-trione <-> 9H-xanthine + H2O + NAD(+) in the intracellular. xanthine:NAD+ oxidoreductase (EC 1.1.1.204, 1.17.1.4), encoded by BD_RS12025 or xdhB.
- 9H-xanthine + alpha-D-ribose 1-phosphate(2-) <-> xanthosine + phosphate in the intracellular. Xanthosine:orthophosphate ribosyltransferase (EC 2.4.2.-, 2.4.2.1), encoded by BD_RS17650.
- H2O + hypoxanthine + dioxygen <-> 9H-xanthine + hydrogen peroxide in the intracellular. Hypoxanthine:oxygen oxidoreductase (EC 1.17.1.4, 1.17.3.2, 1.2.3.11), encoded by BD_RS12025 or xdhB.
- hydrogen peroxide + 7,9-dihydro-1H-purine-2,6,8(3H)-trione <-> 9H-xanthine + H2O + dioxygen in the intracellular. Xanthine:oxygen oxidoreductase (EC 1.17.3.2), encoded by BD_RS12025 or xdhB.
- H(+) + diphosphate(3-) + 5'-xanthylate(2-) <-> XTP(3-) + H2O in the intracellular. XTP pyrophosphohydrolase (EC 3.6.1.-, 3.6.1.19), encoded by rdgB.
- dITP + H2O <-> H(+) + diphosphate(3-) + dIMP in the intracellular. 2'-Deoxyinosine-5'-triphosphate pyrophosphohydrolase (EC 3.6.1.-, 3.6.1.19), encoded by rdgB.
- diphosphate(3-) + 3',5'-cyclic GMP(1-) <-> GTP in the intracellular. GTP diphosphate-lyase (cyclizing; 3',5'-cyclic-GMP-forming) (EC 4.6.1.1, 4.6.1.2), encoded by BD_RS00380 or BD_RS05120 or BD_RS12060 or BD_RS12200 or BD_RS12965.
- 5-phosphoribosyl diphosphate + 5-amino-4-imidazolecarboxyamide <-> diphosphate(3-) + 5-amino-1-(5-phospho-D-ribosyl)imidazole-4-carboxamide(2-) in the intracellular. 1-(5'-Phosphoribosyl)-5-amino-4-imidazolecarboxamide:pyrophosphate phosphoribosyltransferase (EC 2.4.2.7), encoded by BD_RS03860.
- (2S)-2-[5-amino-1-(5-O-phosphonato-beta-D-ribosyl)imidazole-4-carboxamido]succinate <-> 5-amino-1-(5-phospho-D-ribosyl)imidazole-4-carboxamide(2-) + fumarate(2-) in the intracellular. 1-(5'-Phosphoribosyl)-5-amino-4-(N-succinocarboxamide)-imidazole AMP-lyase (EC 4.3.2.2), encoded by purB.
- H(+) + GTP + ADP <-> ATP + GDP(2-) in the intracellular. ATP:GDP phosphotransferase (EC 2.7.4.6, 2.7.4.8), encoded by ndk or pyk.
- H(+) + AMP + 5-phosphoribosyl diphosphate <-> ATP + D-ribose 5-phosphate in the intracellular. ATP:D-ribose-5-phosphate diphosphotransferase (EC 2.7.6.1), encoded by BD_RS12370.
- adenine + D-ribose 5-phosphate <-> AMP + H2O in the intracellular. AMP phosphoribohydrolase (EC 3.2.2.4), encoded by BD_RS05615.
- H2O + ADP-D-ribose <-> 2 H(+) + AMP + D-ribose 5-phosphate in the intracellular. ADP-ribose ribophosphohydrolase (EC 3.6.1.-, 3.6.1.13, 3.6.1.21, 3.6.1.53), encoded by BD_RS14565.
- H(+) + (2S)-2-[5-amino-1-(5-O-phosphonato-beta-D-ribosyl)imidazole-4-carboxamido]succinate + ADP + phosphate <-> ATP + L-aspartate(1-) + 5-amino-1-(5-phosphonato-D-ribosyl)imidazole-4-carboxylate in the intracellular. 1-(5-Phosphoribosyl)-5-amino-4-carboxyimidazole:L-aspartate ligase (ADP-forming) (EC 6.3.2.6), encoded by BD_RS13785.
- 5-amino-1-(5-phosphonato-D-ribosyl)imidazole-4-carboxylate <-> 5-carboxylatoamino-1-(5-O-phosphonato-D-ribosyl)imidazole(3-) in the intracellular. 5-carboxyamino-1-(5-phospho-D-ribosyl)imidazole carboxymutase (EC 5.4.99.18), encoded by BD_RS18430.
- ATP + ADP <-> ATP + ADP in the intracellular. ATP:ADP phosphatransferase (EC 2.4.2.12, 2.7.4.6, 3.6.4.10), encoded by ndk or pyk.
- AMP + ATP <-> 2 ADP in the intracellular. ATP:AMP phosphotransferase (EC 2.7.4.3), encoded by BD_RS13525.
- H(+) + ATP + IDP <-> ITP(3-) + ADP in the intracellular. ATP:IDP phosphotransferase (EC 2.7.4.6), encoded by ndk.
- adenosine + phosphate <-> adenine + alpha-D-ribose 1-phosphate(2-) in the intracellular. Adenosine:phosphate alpha-D-ribosyltransferase (EC 2.4.2.1, 2.4.2.28), encoded by BD_RS17650.
- adenine + 2-deoxy-alpha-D-ribose 1-phosphate(2-) <-> 2'-deoxyadenosine + phosphate in the intracellular. Deoxyadenosine:orthophosphate ribosyltransferase (EC 2.4.2.1, 2.4.2.4), encoded by BD_RS17650.
- H2O + adenosine <-> adenine + beta-D-ribose in the intracellular. Adenosine ribohydrolase (EC 3.2.2.1, 3.2.2.7, 3.2.2.8), encoded by BD_RS17650.
- guanine + alpha-D-ribose 1-phosphate(2-) <-> guanosine + phosphate in the intracellular. guanosine:phosphate alpha-D-ribosyltransferase (EC 2.4.2.1, 2.4.2.15), encoded by BD_RS17650.
- guanine + 2-deoxy-alpha-D-ribose 1-phosphate(2-) <-> 2'-deoxyguanosine + phosphate in the intracellular. Deoxyguanosine:orthophosphate ribosyltransferase (EC 2.4.2.1, 2.4.2.4), encoded by BD_RS17650.
- 2 H(+) + guanosine 3',5'-bis(diphosphate) + phosphate <-> H(+) + guanosine 3'-diphosphate 5'-triphosphate + H2O in the intracellular. guanosine 3'-diphosphate 5'-triphosphate 5'-phosphohydrolase (EC 3.6.1.11, 3.6.1.40), encoded by BD_RS00285 or BD_RS04670.
- H(+) + AMP + guanosine 3'-diphosphate 5'-triphosphate <-> ATP + GTP in the intracellular. ATP:GTP 3'-diphosphotransferase (EC 2.7.6.5), encoded by BD_RS07135.
- dIDP + ATP <-> dITP + ADP in the intracellular. ATP:dIDP phosphotransferase (EC 2.7.4.6), encoded by ndk.

Genes: pyk, ndk, BD_RS14445, BD_RS12370, BD_RS05450, BD_RS09035, BD_RS09040, purF, purD, purN, purH, purM, purB, BD_RS13785, pnp, BD_RS00380, BD_RS05120, BD_RS12060, BD_RS12200, BD_RS12965, rpoZ, BD_RS13505, rpoC, rpoB, nrdD, dnaN, BD_RS01175, BD_RS01765, polA, BD_RS04790, holA, dnaE, BD_RS09780, BD_RS14885, dnaX, BD_RS17545, BD_RS13525, BD_RS06630, BD_RS03860, add, BD_RS17650, BD_RS05615, adeD, BD_RS18155, BD_RS08110, guaB, guaA, hpt, gmk, BD_RS00285, BD_RS04670, BD_RS07135, BD_RS12025, xdhB, BD_RS13765, BD_RS13770, rdgB, BD_RS14565, BD_RS18430

Subsystem: Purine metabolism